Path2Models BMID000000141817: Nicotinate and nicotinamide metabolism
Organism: Orientia tsutsugamushi (strain Ikeda)
2 reactions and 1 gene.
The model assigns no subsystems; reactions are grouped by the KEGG pathway of their KEGG reaction, so a group may be only a fragment of its pathway. Arrows are two-way because the pipeline did not curate directions.

- H(+) + NADP(+) + ADP <=> ATP + NAD(+) in the intracellular. ATP:NAD+ 2'-phosphotransferase (EC 2.7.1.23), encoded by OTT_0743. KEGG R00104.
- NADPH + NAD(+) <=> NADH(2-) + NADP(+) in the intracellular. NADPH:NAD+ oxidoreductase (EC 1.6.1.1, 1.6.1.2), encoded by OTT_0743. KEGG R00112.